Sulfur metabolism in Escherichia coli KTE157
Subsystem of AGORA2 Escherichia coli KTE157, a genome-scale metabolic model of Escherichia coli KTE157, version 2.01. It holds 14 reactions and 21 genes.

1. S-Alkyl-L-cysteine S-oxide alkyl-sulfenate-lyase (ACOASL)
   S-Alkyl-L-cysteine S-oxide <-> 2-aminoacrylic acid + Alkyl sulfenate  (cytosol)
   Genes: WP_001314161.1 or WKC_RS09270

2. Adenosine phosphosulfate reductase (Menaquinol) (APSRmq), EC 1.8.4.8
   Menaquinol 8 + Phosphoadenosine phosphosulfate -> 2 proton + Menaquinone 8 + adenosine 3,5-bismonophosphate(4-) + Sulfite  (cytosol)
   Genes: 1169394.3.2787_12.peg

3. sulfite reductase (NADPH2) (SULRi), EC 1.8.1.2
   5 proton + 3 Nicotinamide adenine dinucleotide phosphate - reduced + Sulfite -> 3 Water + Hydrogen sulfide + 3 Nicotinamide adenine dinucleotide phosphate  (cytosol)
   Genes: 1169394.3.2788_14.peg or 1169394.3.2789_15.peg

4. Thiosulfate thiol sulfurtransferase (TSULST)
   2 Reduced glutathione + thiosulfate(2-) <-> Oxidized glutathione + Hydrogen sulfide + Sulfite  (cytosol)
   Genes: WP_001538803.1
   MetaNetX MNXR84885

5. Thiosulfate Sulfurtransferase (THSFST), EC 2.8.1.1
   hydrogen cyanide + thiosulfate(2-) <-> proton + Sulfite + thiocyanate  (cytosol)
   Genes: WKC_RS07030
   MetaNetX MNXR68599

6. thiol-containing-reductant:hydroperoxide oxidoreductase (H2O2OR)
   2 Aryl thiol + Hydroperoxide <-> Water + alcohol + Oxidized thiol-containing reductant (R-S-S-R)  (cytosol)
   Genes: WP_001068682.1

7. 2-mercaptoethanesulfonate,acetoacetate:NADP+ oxidoreductase (MESAAOR)
   Acetoacetate + Coenzyme M + Nicotinamide adenine dinucleotide phosphate <-> Carbon dioxide + Nicotinamide adenine dinucleotide phosphate - reduced + 2-(2-Oxopropylthio)ethanesulfonate  (cytosol)
   Genes: WP_000537432.1

8. S-Methyl-3-phospho-1-thio-D-glycerate phosphohydrolase (MPTGPH)
   Water + S-Methyl-3-phospho-1-thio-D-glycerate <-> proton + S-Methyl-1-thio-D-glycerate + hydrogenphosphate  (cytosol)
   Genes: WKC_RS07225 or WP_001774064.1

9. Sulfoacetaldehyde acetyltransferase (SACALDACT), EC 2.3.3.15
   hydrogenphosphate + Sulfoacetaldehyde -> Acetyl phosphate + proton + Sulfite  (cytosol)
   Genes: WKC_RS22270 or WP_001285909.1

10. Sulfate adenyltransferase (SADT2), EC 2.7.7.4
   ATP + GTP + Water + sulfate -> 5-adenylyl sulfate(2-) + GDP + hydrogenphosphate + Diphosphate  (cytosol)
   Genes: WKC_RS10715 and (WKC_RS10710 or WP_000372392.1)
   MetaNetX MNXR69878

11. Taurine dioxygenase (TAUDO), EC 1.14.11.17
   2-Oxoglutarate + O2 + Taurine -> Aminoacetaldehyde + Carbon dioxide + proton + Sulfite + Succinate  (cytosol)
   Genes: WKC_RS22170
   MetaNetX MNXR69939

12. FMN-dependent monooxygenase taurine (TFMO2)
   Reduced FMN + O2 + Taurine -> Aminoacetaldehyde + FMN + Water + proton + Sulfite  (cytosol)
   Genes: WP_000055973.1 or WKC_RS19375
   MetaNetX MNXR82821

13. AMP,sulfite:thioredoxin-disulfide oxidoreductase(adenosine-5-phosphosulfate-forming) (PAAMOR), EC 1.8.4.10
   Water + Phosphoadenosine phosphosulfate + Reduced thioredoxin -> AMP + 2 proton + hydrogenphosphate + Sulfite + Oxidized thioredoxin  (cytosol)
   Genes: WKC_RS10695 and unknown gene
   MetaNetX MNXR81713

14. Thioredoxin reductase (EC 1.8.1.9) (TRDRr)
   proton + Nicotinamide adenine dinucleotide phosphate - reduced + Oxidized thioredoxin <-> Nicotinamide adenine dinucleotide phosphate + Reduced thioredoxin  (cytosol)
   Genes: WKC_RS19595
   MetaNetX MNXR84310